115711.10 (emmamglass/PATHGENN): Cysteine and methionine metabolism
Organism: Chlamydia pneumoniae AR39
9 reactions and 6 genes.
The model file names no subsystems; reactions are grouped by the subsystem or pathway that their identifiers have in BiGG, VMH, KEGG or MetaCyc, so a group may be only a fragment of its pathway.
Identifiers like dsw:QR90_05065 are KEGG genes, often of other species, which seem to stand in for this genome's matching genes.

- DNA cytosine + S-Adenosyl-L-methionine ⇌ DNA 5-methylcytosine + S-Adenosyl-homocysteine + H+ in the cytosol. DNA (cytosine-5-)-methyltransferase (EC 2.1.1.37), encoded by dsw:QR90_05065.
- H2O + S-Adenosyl-homocysteine ⇌ S-Ribosylhomocysteine + Adenine in the cytosol. S-Adenosyl-L-homocysteine homocysteinylribohydrolase (EC 3.2.2.9), encoded by asl:Aeqsu_0346.
- 5-Methylthioadenosine + H2O ⇌ 5-Methylthio-D-ribose + Adenine in the cytosol. 5'-methylthioadenosine nucleosidase (EC 3.2.2.16, 3.2.2.9), encoded by asl:Aeqsu_0346.
- (2R)-3-Sulfolactate + NAD ⇌ 3-Sulfopyruvate + NADH + H+ in the cytosol. (R)-2-hydroxyacid:NAD+ oxidoreductase (EC 1.1.1.272, 1.1.1.337), encoded by cpn:CPn1028.
- L-Cysteate + 2-Oxoglutarate ⇌ L-Glutamate + 3-Sulfopyruvate in the cytosol. L-Cysteate:2-oxoglutarate aminotransferase (EC 2.6.1.1), encoded by cpn:CPn0740.
- 3-Sulfinoalanine + 2-Oxoglutarate ⇌ 3-Sulfinopyruvate + L-Glutamate in the cytosol. 3-Sulfino-L-Alanine:2-Oxoglutarate Aminotransferase (EC 2.6.1.1), encoded by cpn:CPn0740.
- Mercaptopyruvate + L-Glutamate ⇌ 2-Oxoglutarate + L-Cysteine in the cytosol. CGT (EC 2.6.1.1, 2.6.1.3), encoded by cpn:CPn0740.
- H2O + L-Cysteine → NH3 + Pyruvate + H+ + H2S in the cytosol. L-Cysteine Hydrogen-Sulfide-Lyase (Deaminating; Pyruvate-Forming) (EC 4.1.99.1, 4.4.1.1, 4.4.1.28), no gene assigned.
- Homocysteine + 5-Methyltetrahydropteroyltri-L-glutamate → Tetrahydropteroyltri-L-glutamate + L-Methionine in the cytosol. 5-Methyltetrahydropteroyltriglutamate---Homocysteine S-Methyltransferase (EC 2.1.1.14), encoded by cpa:CP_0305 or cpa:CP_0630.

Genes: dsw:QR90_05065, cpn:CPn1028, cpa:CP_0305, cpa:CP_0630, asl:Aeqsu_0346, cpn:CPn0740